# Cardiolipin Biosynthesis CL(16:0/16:0/18:2(9Z,12Z)/20:3(11Z,14Z,17Z)) (SMP0301383)

Organism: Mus musculus
Category: Metabolite Pathway / Metabolic

## Description
Cardiolipin (CL) is an important component of the inner mitochondrial membrane where it constitutes about 20% of the total lipid composition. It is essential for the optimal function of numerous enzymes that are involved in mitochondrial energy metabolism (Wikipedia). Cardiolipin biosynthesis occurs mainly in the mitochondria, but there also exists an alternative synthesis route for CDP-diacylglycerol that takes place in the endoplasmic reticulum. This second route may supplement this pathway. All membrane-localized enzymes are coloured dark green in the image. First, dihydroxyacetone phosphate (or glycerone phosphate) from glycolysis is used by the cytosolic enzyme glycerol-3-phosphate dehydrogenase [NAD(+)] to synthesize sn-glycerol 3-phosphate. Second, the mitochondrial outer membrane enzyme glycerol-3-phosphate acyltransferase esterifies an acyl-group to the sn-1 position of sn-glycerol 3-phosphate to form 1-acyl-sn-glycerol 3-phosphate (lysophosphatidic acid or LPA). Third, the enzyme 1-acyl-sn-glycerol-3-phosphate acyltransferase converts LPA into phosphatidic acid (PA or 1,2-diacyl-sn-glycerol 3-phosphate) by esterifying an acyl-group to the sn-2 position of the glycerol backbone. PA is then transferred to the inner mitochondrial membrane to continue cardiolipin synthesis. Fourth, magnesium-dependent phosphatidate cytidylyltransferase catalyzes the conversion of PA into CDP-diacylglycerol. Fifth, CDP-diacylglycerol--glycerol-3-phosphate 3-phosphatidyltransferase synthesizes phosphatidylglycerophosphate (PGP). Sixth, phosphatidylglycerophosphatase and protein-tyrosine phosphatase dephosphorylates PGP to form phosphatidylglycerol (PG). Last, cardiolipin synthase catalyzes the synthesis of cardiolipin by transferring a phosphatidyl group from a second CDP-diacylglycerol to PG. It requires a divalent metal cation cofactor.

## Reactions among these elements
1. Dihydroxyacetone phosphate + NADH => Glycerol 3-phosphate + NAD; enzyme: Glycerol-3-phosphate dehydrogenase [NAD(+)], cytoplasmic (Gpd1)

## Proteins
Glycerol-3-phosphate dehydrogenase [NAD(+)], cytoplasmic (Gpd1, P13707); Glycerol-3-phosphate dehydrogenase [NAD(+)], cytoplasmic (Gpd1, Q5DTS5); 1-Acyl-sn-glycerol-3-phosphate acyltransferase epsilon (Agpat5, Q9D1E8); 1-acyl-sn-glycerol-3-phosphate acyltransferase epsilon (Agpat5, Q8CGN6); Phosphatidate cytidylyltransferase 2 (Cds2, Q99L43); Phosphatidate cytidylyltransferase 2 (Cds2, Q6NSU1); CDP-diacylglycerol--glycerol-3-phosphate 3-phosphatidyltransferase, mitochondrial (Pgs1, Q8BHF7); CDP-diacylglycerol--glycerol-3-phosphate 3-phosphatidyltransferase, mitochondrial (Pgs1, Q8R4R7); Phosphatidylglycerophosphatase and protein-tyrosine phosphatase 1 (Ptpmt1, Q66GT5); Phosphatidylglycerophosphatase and protein-tyrosine phosphatase 1 (Ptpmt1, Q9D622); Glycerol-3-phosphate acyltransferase; Cardiolipin synthase

## Genes in the diagram
Gpam, Crls1

## Metabolites
CDP-DG(14:0/14:0); CDP-DG(16:0/14:0); Coenzyme A; Cytidine monophosphate; Cytidine triphosphate; Dihydroxyacetone phosphate; Glycerol 3-phosphate; Hydrogen Ion; LysoPA(16:0/0:0); NAD; NADH; Oleoyl-CoA; PA(16:0/14:0); PG(16:0/16:0); PGP(16:0/14:0); Phosphate; Pyrophosphate; Tetradecanoyl-CoA ; Water

## References
PMID 3027100, PMID 3755721, PMID 3015943, PMID 1721057, PMID 16682971, PMID 16141072